AGORA2 Escherichia coli D9: Glutathione metabolism
Organism: Escherichia coli D9
8 reactions and 13 genes.

1. (5-Glutamyl)-peptide:amino-acid 5-glutamyltransferase, EC 2.3.2.2
   L-3-Cyanoalanine + L-glutamate + H+ <=> gamma-Glutamyl-beta-cyanoalanine + H2O  (cytosol)
   Genes: SSJG_RS04505
   MetaNetX MNXR74185

2. (5-Glutamyl)-peptide:amino-acid 5-glutamyltransferase, EC 2.3.2.2
   L-3-Cyanoalanine + L-glutamate + 2 H+ => gamma-Glutamyl-3-aminopropiononitrile + CO2 + H2O  (cytosol)
   Genes: SSJG_RS04505
   MetaNetX MNXR79647

3. Alanyl Aminopeptidase (Cys-Gly), EC 3.4.11.1, 3.4.11.2, 3.4.11.23, 3.4.13.-, 3.4.13.18
   L-cysteinylglycine + H2O => L-cysteine + Glycine  (cytosol)
   Genes: SSJG_RS00585 or SSJG_RS08830 or SSJG_RS20670 or SSJG_RS14070 or SSJG_RS07175 or SSJG_RS03025 or SSJG_RS21285 or (SSJG_RS03025 or SSJG_RS08625)
   Rhea 28786; KEGG R00899; MetaNetX MNXR95828

4. Gamma-Glutamylcysteine Synthetase, EC 6.3.2.2
   ATP + L-cysteine + L-glutamate => ADP + gamma-L-Glutamyl-L-cysteine + H+ + phosphate  (cytosol)
   Genes: SSJG_RS10605
   Rhea 13288; KEGG R00894; MetaNetX MNXR100074

5. Glutathione Synthetase, EC 6.3.2.3
   ATP + gamma-L-Glutamyl-L-cysteine + Glycine => ADP + Reduced glutathione + H+ + phosphate  (cytosol)
   Genes: SSJG_RS11955
   Rhea 13560; KEGG R00497; MetaNetX MNXR100450

6. Glutathione Peroxidase, EC 1.11.1.9
   2 Reduced glutathione + Hydrogen peroxide => Oxidized glutathione + 2 H2O  (cytosol)
   Genes: SSJG_RS17490
   MetaNetX MNXR2828

7. glutathione disulfide reductase, EC 1.8.1.7
   2 Reduced glutathione + NADP+ <=> Oxidized glutathione + H+ + NADPH  (cytosol)
   Genes: SSJG_RS04245
   MetaNetX MNXR2826

8. Gamma-glutamyltransferase, EC 2.3.2.2
   L-cysteinylglycine + L-glutamate => Reduced glutathione + H2O  (cytosol)
   Genes: SSJG_RS04505
   MetaNetX MNXR31648

Genes: SSJG_RS04505, SSJG_RS00585, SSJG_RS08830, SSJG_RS20670, SSJG_RS14070, SSJG_RS07175, SSJG_RS03025, SSJG_RS21285, SSJG_RS08625, SSJG_RS10605, SSJG_RS17490, SSJG_RS04245, SSJG_RS11955